One subsystem of AGORA2 Helicobacter pylori Hp M3, a genome-scale metabolic model of Helicobacter pylori Hp M3, version 2.01: 4 reactions and 5 genes.
Reactions are grouped by the subsystem they have in other AGORA2 strains.

- Nicotinamide adenine dinucleotide + All-trans-Retinol <-> proton + Nicotinamide adenine dinucleotide - reduced + All-trans-Retinal in the cytoplasm. Retinol Dehydrogenase (All-Trans) (EC 1.1.1.1, 1.1.1.105), encoded by AYS18_RS05230 or AYS18_RS00545.
- All-trans-Retinol <-> 11-cis-retinol in the cytoplasm. Retinol Isomerase (11-Cis) (EC 5.2.1.7), encoded by WP_000161063.1.
- Palmitoyl-CoA (n-C16:0CoA) + 11-cis-retinol <-> 11-Cis-Retinyl-Palmitate + Coenzyme A in the cytoplasm. Long-Chain-Alcohol O-Fatty-Acyltransferase (EC 2.3.1.75, 2.3.1.76, 2.3.1.135), encoded by AYS18_RS05710 or WP_001191509.1.
- Acyl coenzyme A + All-trans-Retinol <-> Retinyl Ester + Coenzyme A + proton in the cytoplasm. Acyl-CoA:retinol O-acyltransferase, encoded by WP_001191509.1 or AYS18_RS05710.

Genes: AYS18_RS05710, WP_001191509.1, AYS18_RS05230, AYS18_RS00545, WP_000161063.1

Subsystem: Vitamin A metabolism